One subsystem of blankName (saracardoso/Metabolic_Models), a genome-scale metabolic model of Homo sapiens: 112 reactions and 8 genes.

1. MAR00161, EC 2.3.1.7
   CoA + O-butanoylcarnitine => butyryl-CoA + L-carnitine  (mitochondria)
   Genes: CRAT or CPT2
   Evidence: PMID 12133002, 4475632, 5810070 Closed in the default model.

2. MAR00162
   L-carnitine [mitochondria] + L-octanoylcarnitine [cytosol] => L-carnitine [cytosol] + L-octanoylcarnitine [mitochondria]
   Genes: SLC25A20
   Evidence: PMID 14598172, 18406340, 6361812, 8132483, 1735445, 1988962, 2351134, 2355017, 7892212 Closed in the default model.

3. MAR00160
   L-carnitine [cytosol] + O-butanoylcarnitine [mitochondria] => L-carnitine [mitochondria] + O-butanoylcarnitine [cytosol]
   Genes: SLC25A20
   Evidence: PMID 14598172, 18406340, 6361812, 8132483, 1735445, 1988962, 2351134, 2355017, 7892212 Closed in the default model.

4. MAR02592
   L-carnitine [mitochondria] + O-acetylcarnitine [cytosol] => L-carnitine [cytosol] + O-acetylcarnitine [mitochondria]
   Genes: SLC25A20 or SLC25A29
   Evidence: PMID 14598172, 18406340, 6361812, 8132483, 1735445, 1988962, 2351134, 2355017, 7892212 Closed in the default model.

5. MAR02596
   L-carnitine [cytosol] + O-propanoylcarnitine [mitochondria] => L-carnitine [mitochondria] + O-propanoylcarnitine [cytosol]
   Genes: SLC25A20 or SLC25A29
   Evidence: PMID 14598172, 18406340, 6361812, 8132483, 1735445, 1988962, 2351134, 2355017, 7892212 Closed in the default model.

6. MAR02593, EC 2.3.1.7
   CoA + O-acetylcarnitine <=> acetyl-CoA + L-carnitine  (mitochondria)
   Genes: CRAT or CPT2
   Evidence: PMID 14598172, 2351134, 6361812, 8132483

7. MAR02600
   L-carnitine [mitochondria] + malonyl-carnitin [cytosol] => L-carnitine [cytosol] + malonyl-carnitin [mitochondria]
   Genes: SLC22A9 or SLC22A1 or SLC25A20 or SLC25A29 or SLC22A4
   Evidence: PMID 14598172, 18406340, 6361812, 8132483, 1735445, 1988962, 2351134, 2355017, 7892212 Closed in the default model.

8. MAR02603
   dodecanoylcarnitine [mitochondria] + L-carnitine [cytosol] <=> dodecanoylcarnitine [cytosol] + L-carnitine [mitochondria]
   Genes: SLC22A9 or SLC22A1 or SLC25A20 or SLC25A29 or SLC22A4

9. MAR02604, EC 2.3.1.7
   CoA + dodecanoylcarnitine <=> lauroyl-CoA + L-carnitine  (mitochondria)
   Genes: CRAT or CPT2

10. MAR02613, EC 2.3.1.7
   (9E)-tetradecenoyl-CoA + L-carnitine => CoA + tetradecenoylcarnitine(5)  (mitochondria)
   Genes: CRAT or CPT2 Closed in the default model.

11. MAR02612
   L-carnitine [cytosol] + tetradecenoylcarnitine(5) [mitochondria] => L-carnitine [mitochondria] + tetradecenoylcarnitine(5) [cytosol]
   Genes: SLC22A9 or SLC22A1 or SLC25A20 or SLC25A29 or SLC22A4 Closed in the default model.

12. MAR02618, EC 2.3.1.7
   (7Z)-tetradecenoyl-CoA + L-carnitine => CoA + tetradecenoylcarnitine(7)  (mitochondria)
   Genes: CRAT or CPT2 Closed in the default model.

13. MAR02616
   L-carnitine [cytosol] + tetradecenoylcarnitine(7) [mitochondria] => L-carnitine [mitochondria] + tetradecenoylcarnitine(7) [cytosol]
   Genes: SLC22A9 or SLC22A1 or SLC25A20 or SLC25A29 or SLC22A4 Closed in the default model.

14. MAR02622, EC 2.3.1.7
   5-tetradecenoyl-CoA + L-carnitine => CoA + tetradecenoylcarnitine(9)  (mitochondria)
   Genes: CRAT or CPT2 Closed in the default model.

15. MAR02621
   L-carnitine [cytosol] + tetradecenoylcarnitine(9) [mitochondria] => L-carnitine [mitochondria] + tetradecenoylcarnitine(9) [cytosol]
   Genes: SLC22A9 or SLC22A1 or SLC25A20 or SLC25A29 or SLC22A4 Closed in the default model.

16. MAR02624
   L-carnitine [cytosol] + pentadecanoylcarnitine [mitochondria] <=> L-carnitine [mitochondria] + pentadecanoylcarnitine [cytosol]
   Genes: SLC22A9 or SLC22A1 or SLC25A20 or SLC25A29 or SLC22A4

17. MAR02625, EC 2.3.1.7
   CoA + pentadecanoylcarnitine <=> L-carnitine + pentadecanoyl-CoA  (mitochondria)
   Genes: CRAT or CPT2

18. MAR02629
   L-carnitine [cytosol] + L-palmitoylcarnitine [mitochondria] <=> L-carnitine [mitochondria] + L-palmitoylcarnitine [cytosol]
   Genes: SLC22A9 or SLC22A1 or SLC25A20 or SLC25A29 or SLC22A4
   Evidence: PMID 14598172, 18406340, 6361812, 8132483, 1735445, 1988962, 2351134, 2355017, 7892212, 9399886

19. MAR02630, EC 2.3.1.7
   CoA + L-palmitoylcarnitine <=> L-carnitine + palmitoyl-CoA  (mitochondria)
   Genes: CRAT or CPT2
   Evidence: PMID 1735445, 1988962, 2355017, 6361812, 7892212, 7711730

20. MAR02635, EC 2.3.1.7
   7-hexadecenoyl-CoA + L-carnitine => CoA + hexadecenoylcarnitine(9)  (mitochondria)
   Genes: CRAT or CPT2 Closed in the default model.

21. MAR02634
   hexadecenoylcarnitine(9) [mitochondria] + L-carnitine [cytosol] => hexadecenoylcarnitine(9) [cytosol] + L-carnitine [mitochondria]
   Genes: SLC22A9 or SLC22A1 or SLC25A20 or SLC25A29 or SLC22A4 Closed in the default model.

22. MAR02644
   heptadecanoylcarnitine [mitochondria] + L-carnitine [cytosol] <=> heptadecanoylcarnitine [cytosol] + L-carnitine [mitochondria]
   Genes: SLC22A9 or SLC22A1 or SLC25A20 or SLC25A29 or SLC22A4

23. MAR02646, EC 2.3.1.7
   CoA + heptadecanoylcarnitine <=> heptadecanoyl-CoA + L-carnitine  (mitochondria)
   Genes: CRAT or CPT2

24. MAR02650, EC 2.3.1.7
   (10Z)-heptadecenoyl-CoA + L-carnitine => CoA + heptadecenoylcarnitine(7)  (mitochondria)
   Genes: CRAT or CPT2 Closed in the default model.

25. MAR02649
   heptadecenoylcarnitine(7) [mitochondria] + L-carnitine [cytosol] => heptadecenoylcarnitine(7) [cytosol] + L-carnitine [mitochondria]
   Genes: SLC22A9 or SLC22A1 or SLC25A20 or SLC25A29 or SLC22A4 Closed in the default model.

26. MAR02653, EC 2.3.1.7
   9-heptadecenoyl-CoA + L-carnitine => CoA + heptadecenoylcarnitine(8)  (mitochondria)
   Genes: CRAT or CPT2 Closed in the default model.

27. MAR02652
   heptadecenoylcarnitine(8) [mitochondria] + L-carnitine [cytosol] => heptadecenoylcarnitine(8) [cytosol] + L-carnitine [mitochondria]
   Genes: SLC22A9 or SLC22A1 or SLC25A20 or SLC25A29 or SLC22A4 Closed in the default model.

28. MAR02658
   L-carnitine [cytosol] + octadecenoylcarnitine(5) [mitochondria] <=> L-carnitine [mitochondria] + octadecenoylcarnitine(5) [cytosol]
   Genes: SLC22A9 or SLC22A1 or SLC25A20 or SLC25A29 or SLC22A4

29. MAR02659, EC 2.3.1.7
   (13Z)-octadecenoyl-CoA + L-carnitine => CoA + octadecenoylcarnitine(5)  (mitochondria)
   Genes: CRAT or CPT2 Closed in the default model.

30. MAR02667
   (9E)-octadecenoylcarnitine [cytosol] + L-carnitine [mitochondria] <=> (9E)-octadecenoylcarnitine [mitochondria] + L-carnitine [cytosol]
   Genes: SLC22A9 or SLC22A1 or SLC25A20 or SLC25A29 or SLC22A4

31. MAR02606
   L-carnitine [cytosol] + tridecanoylcarnitine [mitochondria] => L-carnitine [mitochondria] + tridecanoylcarnitine [cytosol]
   Genes: SLC22A9 or SLC22A1 or SLC25A20 or SLC25A29 or SLC22A4 Closed in the default model.

32. MAR02668, EC 2.3.1.7
   (9E)-octadecenoyl-CoA + L-carnitine => (9E)-octadecenoylcarnitine + CoA  (mitochondria)
   Genes: CRAT or CPT2 Closed in the default model.

33. MAR02671, EC 2.3.1.7
   (7Z)-octadecenoyl-CoA + L-carnitine => CoA + octadecenoylcarnitine(11)  (mitochondria)
   Genes: CRAT or CPT2 Closed in the default model.

34. MAR02670
   L-carnitine [cytosol] + octadecenoylcarnitine(11) [mitochondria] => L-carnitine [mitochondria] + octadecenoylcarnitine(11) [cytosol]
   Genes: SLC22A9 or SLC22A1 or SLC25A20 or SLC25A29 or SLC22A4 Closed in the default model.

35. MAR02673
   (6Z,9Z)-octadecadienoylcarnitine [cytosol] + L-carnitine [mitochondria] <=> (6Z,9Z)-octadecadienoylcarnitine [mitochondria] + L-carnitine [cytosol]
   Genes: SLC22A9 or SLC22A1 or SLC25A20 or SLC25A29 or SLC22A4

36. MAR02674, EC 2.3.1.7
   (6Z,9Z)-octadecadienoyl-CoA + L-carnitine <=> (6Z,9Z)-octadecadienoylcarnitine + CoA  (mitochondria)
   Genes: CRAT or CPT2

37. MAR02609
   L-carnitine [cytosol] + tetradecanoylcarnitine [mitochondria] => L-carnitine [mitochondria] + tetradecanoylcarnitine [cytosol]
   Genes: SLC22A9 or SLC22A1 or SLC25A20 or SLC25A29 or SLC22A4 Closed in the default model.

38. MAR02679
   eicosanoylcarnitine [mitochondria] + L-carnitine [cytosol] <=> eicosanoylcarnitine [cytosol] + L-carnitine [mitochondria]
   Genes: SLC22A9 or SLC22A1 or SLC25A20 or SLC25A29 or SLC22A4

39. MAR02680, EC 2.3.1.7
   CoA + eicosanoylcarnitine <=> eicosanoyl-CoA + L-carnitine  (mitochondria)
   Genes: CRAT or CPT2

40. MAR02682
   eicosenoylcarnitine(7) [mitochondria] + L-carnitine [cytosol] <=> eicosenoylcarnitine(7) [cytosol] + L-carnitine [mitochondria]
   Genes: SLC22A9 or SLC22A1 or SLC25A20 or SLC25A29 or SLC22A4

41. MAR02683, EC 2.3.1.7
   (13Z)-eicosenoyl-CoA + L-carnitine <=> CoA + eicosenoylcarnitine(7)  (mitochondria)
   Genes: CRAT or CPT2

42. MAR02686, EC 2.3.1.7
   (11Z)-eicosenoyl-CoA + L-carnitine => CoA + eicosenoylcarnitine(9)  (mitochondria)
   Genes: CRAT or CPT2 Closed in the default model.

43. MAR02685
   eicosenoylcarnitine(9) [mitochondria] + L-carnitine [cytosol] => eicosenoylcarnitine(9) [cytosol] + L-carnitine [mitochondria]
   Genes: SLC22A9 or SLC22A1 or SLC25A20 or SLC25A29 or SLC22A4 Closed in the default model.

44. MAR02689, EC 2.3.1.7
   9-eicosenoyl-CoA + L-carnitine => CoA + eicosenoylcarnitine(11)  (mitochondria)
   Genes: CRAT or CPT2 Closed in the default model.

45. MAR02688
   eicosenoylcarnitine(11) [mitochondria] + L-carnitine [cytosol] => eicosenoylcarnitine(11) [cytosol] + L-carnitine [mitochondria]
   Genes: SLC22A9 or SLC22A1 or SLC25A20 or SLC25A29 or SLC22A4 Closed in the default model.

46. MAR02691
   (8Z,11Z)-eicosadienoylcarnitine [cytosol] + L-carnitine [mitochondria] => (8Z,11Z)-eicosadienoylcarnitine [mitochondria] + L-carnitine [cytosol]
   Genes: SLC22A9 or SLC22A1 or SLC25A20 or SLC25A29 or SLC22A4 Closed in the default model.

47. MAR02638
   L-carnitine [cytosol] + palmitoleoyl-carnitine [mitochondria] => L-carnitine [mitochondria] + palmitoleoyl-carnitine [cytosol]
   Genes: SLC22A9 or SLC22A1 or SLC25A20 or SLC25A29 or SLC22A4
   Evidence: PMID 14598172, 18406340, 6361812, 8132483, 1735445, 1988962, 2351134, 2355017, 7892212 Closed in the default model.

48. MAR02692, EC 2.3.1.7
   (8Z,11Z)-eicosadienoyl-CoA + L-carnitine => (8Z,11Z)-eicosadienoylcarnitine + CoA  (mitochondria)
   Genes: CRAT or CPT2 Closed in the default model.

49. MAR02695
   (5Z,8Z,11Z)-eicosatrienoylcarnitine [cytosol] + L-carnitine [mitochondria] => (5Z,8Z,11Z)-eicosatrienoylcarnitine [mitochondria] + L-carnitine [cytosol]
   Genes: SLC22A9 or SLC22A1 or SLC25A20 or SLC25A29 or SLC22A4 Closed in the default model.

50. MAR02655
   L-carnitine [cytosol] + stearoylcarnitine [mitochondria] => L-carnitine [mitochondria] + stearoylcarnitine [cytosol]
   Genes: SLC22A9 or SLC22A1 or SLC25A20 or SLC25A29 or SLC22A4 Closed in the default model.

51. MAR02697, EC 2.3.1.7
   (5Z,8Z,11Z)-eicosatrienoyl-CoA + L-carnitine => (5Z,8Z,11Z)-eicosatrienoylcarnitine + CoA  (mitochondria)
   Genes: CRAT or CPT2 Closed in the default model.

52. MAR02700
   heneicosanoylcarnitine [mitochondria] + L-carnitine [cytosol] <=> heneicosanoylcarnitine [cytosol] + L-carnitine [mitochondria]
   Genes: SLC22A9 or SLC22A1 or SLC25A20 or SLC25A29 or SLC22A4

53. MAR02701, EC 2.3.1.7
   CoA + heneicosanoylcarnitine <=> heneicosanoyl-CoA + L-carnitine  (mitochondria)
   Genes: CRAT or CPT2

54. MAR02703
   docosanoylcarnitine [mitochondria] + L-carnitine [cytosol] <=> docosanoylcarnitine [cytosol] + L-carnitine [mitochondria]
   Genes: SLC22A9 or SLC22A1 or SLC25A20 or SLC25A29 or SLC22A4

55. MAR02704, EC 2.3.1.7
   CoA + docosanoylcarnitine <=> docosanoyl-CoA + L-carnitine  (mitochondria)
   Genes: CRAT or CPT2

56. MAR02706
   docosenoylcarnitine [mitochondria] + L-carnitine [cytosol] <=> docosenoylcarnitine [cytosol] + L-carnitine [mitochondria]
   Genes: SLC22A9 or SLC22A1 or SLC25A20 or SLC25A29 or SLC22A4

57. MAR02707, EC 2.3.1.7
   (13Z)-docosenoyl-CoA + L-carnitine <=> CoA + docosenoylcarnitine  (mitochondria)
   Genes: CRAT or CPT2

58. MAR02710, EC 2.3.1.7
   (11Z)-docosenoyl-CoA + L-carnitine => CoA + docosenoylcarnitine(11)  (mitochondria)
   Genes: CRAT or CPT2 Closed in the default model.

59. MAR02709
   docosenoylcarnitine(11) [mitochondria] + L-carnitine [cytosol] => docosenoylcarnitine(11) [cytosol] + L-carnitine [mitochondria]
   Genes: SLC22A9 or SLC22A1 or SLC25A20 or SLC25A29 or SLC22A4 Closed in the default model.

60. MAR02712
   L-carnitine [cytosol] + octadecatrienoylcarnitine [mitochondria] <=> L-carnitine [mitochondria] + octadecatrienoylcarnitine [cytosol]
   Genes: SLC22A9 or SLC22A1 or SLC25A20 or SLC25A29 or SLC22A4

61. MAR02713, EC 2.3.1.7
   CoA + octadecatrienoylcarnitine <=> L-carnitine + linolenoyl-CoA  (mitochondria)
   Genes: CRAT or CPT2

62. MAR02715
   (6Z,9Z,12Z,15Z)-octadecatetraenoylcarnitine [cytosol] + L-carnitine [mitochondria] => (6Z,9Z,12Z,15Z)-octadecatetraenoylcarnitine [mitochondria] + L-carnitine [cytosol]
   Genes: SLC22A9 or SLC22A1 or SLC25A20 or SLC25A29 or SLC22A4 Closed in the default model.

63. MAR02661
   L-carnitine [cytosol] + octadecenoylcarnitine(7) [mitochondria] => L-carnitine [mitochondria] + octadecenoylcarnitine(7) [cytosol]
   Genes: SLC22A9 or SLC22A1 or SLC25A20 or SLC25A29 or SLC22A4 Closed in the default model.

64. MAR02716, EC 2.3.1.7
   (6Z,9Z,12Z,15Z)-octadecatetraenoyl-CoA + L-carnitine => (6Z,9Z,12Z,15Z)-octadecatetraenoylcarnitine + CoA  (mitochondria)
   Genes: CRAT or CPT2 Closed in the default model.

65. MAR02718
   (8Z,11Z,14Z,17Z)-eicosatetraenoylcarnitine [cytosol] + L-carnitine [mitochondria] <=> (8Z,11Z,14Z,17Z)-eicosatetraenoylcarnitine [mitochondria] + L-carnitine [cytosol]
   Genes: SLC22A9 or SLC22A1 or SLC25A20 or SLC25A29 or SLC22A4

66. MAR02719, EC 2.3.1.7
   (8Z,11Z,14Z,17Z)-eicosatetraenoyl-CoA + L-carnitine <=> (8Z,11Z,14Z,17Z)-eicosatetraenoylcarnitine + CoA  (mitochondria)
   Genes: CRAT or CPT2

67. MAR02664
   L-carnitine [cytosol] + L-oleoylcarnitine [mitochondria] => L-carnitine [mitochondria] + L-oleoylcarnitine [cytosol]
   Genes: SLC22A9 or SLC22A1 or SLC25A20 or SLC25A29 or SLC22A4
   Evidence: PMID 14598172, 18406340, 6361812, 8132483, 1735445, 1988962, 2351134, 2355017, 7892212 Closed in the default model.

68. MAR02722
   (5Z,8Z,11Z,14Z,17Z)-eicosapentaenoylcarnitine [cytosol] + L-carnitine [mitochondria] => (5Z,8Z,11Z,14Z,17Z)-eicosapentaenoylcarnitine [mitochondria] + L-carnitine [cytosol]
   Genes: SLC22A9 or SLC22A1 or SLC25A20 or SLC25A29 or SLC22A4 Closed in the default model.

69. MAR02724, EC 2.3.1.7
   (5Z,8Z,11Z,14Z,17Z)-eicosapentaenoyl-CoA + L-carnitine <=> (5Z,8Z,11Z,14Z,17Z)-eicosapentaenoylcarnitine + CoA  (mitochondria)
   Genes: CRAT or CPT2

70. MAR02676
   L-carnitine [cytosol] + nonadecanoylcarnitine [mitochondria] => L-carnitine [mitochondria] + nonadecanoylcarnitine [cytosol]
   Genes: SLC22A9 or SLC22A1 or SLC25A20 or SLC25A29 or SLC22A4 Closed in the default model.

71. MAR02727
   (7Z,10Z,13Z,16Z,19Z)-docosapentaenoylcarnitine [cytosol] + L-carnitine [mitochondria] => (7Z,10Z,13Z,16Z,19Z)-docosapentaenoylcarnitine [mitochondria] + L-carnitine [cytosol]
   Genes: SLC22A9 or SLC22A1 or SLC25A20 or SLC25A29 or SLC22A4 Closed in the default model.

72. MAR02731
   docosahexaenoylcarnitine [mitochondria] + L-carnitine [cytosol] <=> docosahexaenoylcarnitine [cytosol] + L-carnitine [mitochondria]
   Genes: SLC22A9 or SLC22A1 or SLC25A20 or SLC25A29 or SLC22A4

73. MAR02729, EC 2.3.1.7
   (7Z,10Z,13Z,16Z,19Z)-docosapentaenoyl-CoA + L-carnitine => (7Z,10Z,13Z,16Z,19Z)-docosapentaenoylcarnitine + CoA  (mitochondria)
   Genes: CRAT or CPT2 Closed in the default model.

74. MAR02732, EC 2.3.1.7
   (4Z,7Z,10Z,13Z,16Z,19Z)-docosahexaenoyl-CoA + L-carnitine <=> CoA + docosahexaenoylcarnitine  (mitochondria)
   Genes: CRAT or CPT2

75. MAR02734
   (11Z,14Z,17Z)-eicosatrienoylcarnitine [cytosol] + L-carnitine [mitochondria] => (11Z,14Z,17Z)-eicosatrienoylcarnitine [mitochondria] + L-carnitine [cytosol]
   Genes: SLC22A9 or SLC22A1 or SLC25A20 or SLC25A29 or SLC22A4 Closed in the default model.

76. MAR02744
   L-carnitine [cytosol] + linoleic-carnitine [mitochondria] <=> L-carnitine [mitochondria] + linoleic-carnitine [cytosol]
   Genes: SLC22A9 or SLC22A1 or SLC25A20 or SLC25A29 or SLC22A4

77. MAR02735, EC 2.3.1.7
   (11Z,14Z,17Z)-eicosatrienoyl-CoA + L-carnitine => (11Z,14Z,17Z)-eicosatrienoylcarnitine + CoA  (mitochondria)
   Genes: CRAT or CPT2 Closed in the default model.

78. MAR02737
   13,16,19-docosatrienoylcarnitine [cytosol] + L-carnitine [mitochondria] => 13,16,19-docosatrienoylcarnitine [mitochondria] + L-carnitine [cytosol]
   Genes: SLC22A9 or SLC22A1 or SLC25A20 or SLC25A29 or SLC22A4 Closed in the default model.

79. MAR02748
   gamma-linolenoylcarnitine [mitochondria] + L-carnitine [cytosol] <=> gamma-linolenoylcarnitine [cytosol] + L-carnitine [mitochondria]
   Genes: SLC22A9 or SLC22A1 or SLC25A20 or SLC25A29 or SLC22A4

80. MAR02738, EC 2.3.1.7
   13,16,19-docosatrienoyl-CoA + L-carnitine => 13,16,19-docosatrienoylcarnitine + CoA  (mitochondria)
   Genes: CRAT or CPT2 Closed in the default model.

81. MAR02740
   10,13,16,19-docosatetraenoylcarnitine [cytosol] + L-carnitine [mitochondria] => 10,13,16,19-docosatetraenoylcarnitine [mitochondria] + L-carnitine [cytosol]
   Genes: SLC22A9 or SLC22A1 or SLC25A20 or SLC25A29 or SLC22A4 Closed in the default model.

82. MAR02753
   eicosatrienoylcarnitine [mitochondria] + L-carnitine [cytosol] <=> eicosatrienoylcarnitine [cytosol] + L-carnitine [mitochondria]
   Genes: SLC22A9 or SLC22A1 or SLC25A20 or SLC25A29 or SLC22A4

83. MAR02741, EC 2.3.1.7
   10,13,16,19-docosatetraenoyl-CoA + L-carnitine => 10,13,16,19-docosatetraenoylcarnitine + CoA  (mitochondria)
   Genes: CRAT or CPT2 Closed in the default model.

84. MAR02750, EC 2.3.1.7
   CoA + gamma-linolenoylcarnitine <=> gamma-linolenoyl-CoA + L-carnitine  (mitochondria)
   Genes: CRAT or CPT2

85. MAR02754, EC 2.3.1.7
   CoA + eicosatrienoylcarnitine <=> dihomo-gamma-linolenoyl-CoA + L-carnitine  (mitochondria)
   Genes: CRAT or CPT2

86. MAR02760
   L-carnitine [cytosol] + ocosatetraenoylcarnitine [mitochondria] <=> L-carnitine [mitochondria] + ocosatetraenoylcarnitine [cytosol]
   Genes: SLC22A9 or SLC22A1 or SLC25A20 or SLC25A29 or SLC22A4

87. MAR02761, EC 2.3.1.7
   (7Z,10Z,13Z,16Z)-docosatetraenoyl-CoA + L-carnitine <=> CoA + ocosatetraenoylcarnitine  (mitochondria)
   Genes: CRAT or CPT2

88. MAR02764
   (4Z,7Z,10Z,13Z,16Z)-docosapentaenoylcarnitine [cytosol] + L-carnitine [mitochondria] <=> (4Z,7Z,10Z,13Z,16Z)-docosapentaenoylcarnitine [mitochondria] + L-carnitine [cytosol]
   Genes: SLC22A9 or SLC22A1 or SLC25A20 or SLC25A29 or SLC22A4

89. MAR02766, EC 2.3.1.7
   (4Z,7Z,10Z,13Z,16Z)-docosapentaenoyl-CoA + L-carnitine <=> (4Z,7Z,10Z,13Z,16Z)-docosapentaenoylcarnitine + CoA  (mitochondria)
   Genes: CRAT or CPT2

90. MAR02757
   arachidonyl-carnitine [mitochondria] + L-carnitine [cytosol] => arachidonyl-carnitine [cytosol] + L-carnitine [mitochondria]
   Genes: SLC22A9 or SLC22A1 or SLC25A20 or SLC25A29 or SLC22A4 Closed in the default model.

91. MAR02770, EC 2.3.1.7
   (11Z,14Z)-eicosadienoyl-CoA + L-carnitine => CoA + eicosadienoylcarnitine  (mitochondria)
   Genes: CRAT or CPT2 Closed in the default model.

92. MAR02769
   eicosadienoylcarnitine [mitochondria] + L-carnitine [cytosol] => eicosadienoylcarnitine [cytosol] + L-carnitine [mitochondria]
   Genes: SLC22A9 or SLC22A1 or SLC25A20 or SLC25A29 or SLC22A4 Closed in the default model.

93. MAR02772
   (13Z,16Z)-docosadienoylcarnitine [cytosol] + L-carnitine [mitochondria] => (13Z,16Z)-docosadienoylcarnitine [mitochondria] + L-carnitine [cytosol]
   Genes: SLC22A9 or SLC22A1 or SLC25A20 or SLC25A29 or SLC22A4 Closed in the default model.

94. MAR03520
   4,8-dimethylnonanoylcarnitine [cytosol] + L-carnitine [mitochondria] <=> 4,8-dimethylnonanoylcarnitine [mitochondria] + L-carnitine [cytosol]

95. MAR03519
   4(R),8-dimethyl-nonanoyl-CoA + L-carnitine <=> 4,8-dimethylnonanoylcarnitine + CoA  (mitochondria)

96. MAR02773, EC 2.3.1.7
   (13Z,16Z)-docosadienoyl-CoA + L-carnitine => (13Z,16Z)-docosadienoylcarnitine + CoA + H+  (mitochondria)
   Genes: CRAT or CPT2 Closed in the default model.

97. MAR02775
   10,13,16-docosatrienoylcarnitine [cytosol] + L-carnitine [mitochondria] => 10,13,16-docosatrienoylcarnitine [mitochondria] + L-carnitine [cytosol]
   Genes: SLC22A9 or SLC22A1 or SLC25A20 or SLC25A29 or SLC22A4 Closed in the default model.

98. MAR02776, EC 2.3.1.7
   10,13,16-docosatrienoyl-CoA + L-carnitine => 10,13,16-docosatrienoylcarnitine + CoA  (mitochondria)
   Genes: CRAT or CPT2 Closed in the default model.

99. MAR08417
   2(S),6-dimethyl-heptanoyl-CoA + L-carnitine => 2,6-dimethylheptanoyl-carnitine + CoA  (mitochondria) Closed in the default model.

100. MAR08418
   2,6-dimethylheptanoyl-carnitine [cytosol] + L-carnitine [mitochondria] => 2,6-dimethylheptanoyl-carnitine [mitochondria] + L-carnitine [cytosol] Closed in the default model.

101. MAR02601, EC 2.3.1.7
   CoA + malonyl-carnitin => L-carnitine + malonyl-CoA  (mitochondria)
   Genes: CRAT or CPT2
   Evidence: PMID 1735445, 1988962, 2355017, 6361812, 7892212 Closed in the default model.

102. MAR00163, EC 2.3.1.137
   CoA + L-octanoylcarnitine => L-carnitine + octanoyl-CoA  (mitochondria)
   Genes: CROT
   Evidence: PMID 1735445, 1988962, 2355017, 6361812, 7892212 Closed in the default model.

103. MAR02598, EC 2.3.1.7
   CoA + O-propanoylcarnitine => L-carnitine + propanoyl-CoA  (mitochondria)
   Genes: CRAT or CPT2
   Evidence: PMID 12133002, 4475632, 5810070 Closed in the default model.

104. MAR02607, EC 2.3.1.7
   CoA + tridecanoylcarnitine => L-carnitine + tridecanoyl-CoA  (mitochondria)
   Genes: CRAT or CPT2 Closed in the default model.

105. MAR02610, EC 2.3.1.7
   CoA + tetradecanoylcarnitine => L-carnitine + myristoyl-CoA  (mitochondria)
   Genes: CRAT or CPT2 Closed in the default model.

106. MAR02640, EC 2.3.1.7
   CoA + palmitoleoyl-carnitine => L-carnitine + palmitoleoyl-CoA  (mitochondria)
   Genes: CRAT or CPT2
   Evidence: PMID 1735445, 1988962, 2355017, 6361812, 7892212 Closed in the default model.

107. MAR02656, EC 2.3.1.7
   CoA + stearoylcarnitine => L-carnitine + stearoyl-CoA  (mitochondria)
   Genes: CRAT or CPT2 Closed in the default model.

108. MAR02662, EC 2.3.1.7
   CoA + octadecenoylcarnitine(7) => cis-vaccenoyl-CoA + L-carnitine  (mitochondria)
   Genes: CRAT or CPT2 Closed in the default model.

109. MAR02665, EC 2.3.1.7
   CoA + L-oleoylcarnitine => L-carnitine + oleoyl-CoA  (mitochondria)
   Genes: CRAT or CPT2
   Evidence: PMID 1735445, 1988962, 2355017, 6361812, 7892212 Closed in the default model.

110. MAR02677, EC 2.3.1.7
   CoA + nonadecanoylcarnitine => L-carnitine + nonadecanoyl-CoA  (mitochondria)
   Genes: CRAT or CPT2 Closed in the default model.

111. MAR02745, EC 2.3.1.7
   CoA + linoleic-carnitine => L-carnitine + linoleoyl-CoA  (mitochondria)
   Genes: CRAT or CPT2

112. MAR02758, EC 2.3.1.7
   arachidonyl-carnitine + CoA => arachidonyl-CoA + L-carnitine  (mitochondria)
   Genes: CRAT or CPT2 Closed in the default model.

Subsystem: Carnitine shuttle (mitochondrial)